One subsystem of AGORA2 Clostridium acetobutylicum DSM 1731, a genome-scale metabolic model of Clostridium acetobutylicum DSM 1731, version 2.01: 12 reactions and 11 genes.

reaction | equation | compartment | EC | gene rule | PMID
Alpha-Amylase, Extracellular (Strch1 -> Strch2) | 8 Water + starch, structure 1 (1,6-{7[1,4-Glc], 4[1,4-Glc]}) -> 8 D-glucose + starch, structure 2 (1,6-{2[1,4-Glc], [1,4-Glc]}) | extracellular space | - | - | -
Oligo-1, 6-Glucosidase (Strch2 ->Strch3), Extracellular | Water + starch, structure 2 (1,6-{2[1,4-Glc], [1,4-Glc]}) -> D-glucose + Maltose | extracellular space | - | - | -
1,4-beta-D-Glucan glucohydrolase | cellobiose + Water -> 2 D-glucose | cytosol | 3.2.1.21 | SMB_RS19220 or SMB_RS05680 or SMB_RS02135 | -
beta-glucosidase (methyl-alpha-D-glucoside) | Water + alpha-Methyl-D-glucoside <-> D-glucose + methanol | cytosol | 3.2.1.21 | SMB_RS02135 or SMB_RS05680 or SMB_RS19220 | -
beta-glucosidase | Water + beta-Methylglucoside <-> D-glucose + methanol | cytosol | 3.2.1.21 | SMB_RS02135 or SMB_RS19220 or SMB_RS05680 | -
Maltose phosphorylase | Maltose + hydrogenphosphate <-> beta D-Glucose 1-phosphate + D-glucose | cytosol | 2.4.1.8 | SMB_RS13790 and SMB_RS13790 | -
alpha,alpha-Trehalose:orthophosphate beta-D-glucosyltransferase | hydrogenphosphate + Trehalose <-> beta D-Glucose 1-phosphate + D-glucose | cytosol | 2.4.1.64 | SMB_RS13790 and SMB_RS13790 | -
beta-fructofuranosidase | Water + Sucrose 6-phosphate -> D-Fructose + D-Glucose 6-phosphate | cytosol | 3.2.1.26 | SMB_RS07580 | -
glycogen synthase (ADPGlc) | ADP alpha-D-glucoside(2-) -> ADP + Glycogen + proton | cytosol | 2.4.1.21 | glgA | -
glycogen phosphorylase | Glycogen + hydrogenphosphate -> D-Glucose 1-phosphate | cytosol | - | glgP or SMB_RS08580 | -
Alpha-Glucosidase | Water + Maltose -> 2 D-glucose | cytosol | 3.2.1.20 | SMB_RS11520 | -
maltose-6-phosphate hydrolase | Water + Maltose 6-phosphate -> D-Glucose 6-phosphate + D-glucose | cytosol | 3.2.1.122 | SMB_RS02895 or SMB_RS17550 | -

Subsystem: Starch and sucrose metabolism